Nucleotide salvage pathway in Streptococcus pneumoniae NP141
Subsystem of AGORA2 Streptococcus pneumoniae NP141, a genome-scale metabolic model of Streptococcus pneumoniae NP141, version 2.01. It holds 4 reactions and 4 genes.

- Adenine + 5-Phospho-alpha-D-ribose 1-diphosphate -> AMP + Diphosphate in the cytosol. Adenine Phosphoribosyltransferase (EC 2.4.2.7, 2.4.2.8), encoded by CN74_RS10385.
- Guanine + 5-Phospho-alpha-D-ribose 1-diphosphate -> GMP + Diphosphate in the cytosol. Guanine Phosphoribosyltransferase (EC 2.4.2.22, 2.4.2.7, 2.4.2.8), encoded by CN74_RS13505.
- Hypoxanthine + 5-Phospho-alpha-D-ribose 1-diphosphate -> IMP + Diphosphate in the cytosol. Hypoxanthine Phosphoribosyltransferase (Hypoxanthine) (EC 2.4.2.8), encoded by CN74_RS13505.
- 5-Phospho-alpha-D-ribose 1-diphosphate + uracil -> Diphosphate + UMP in the cytosol. uracil phosphoribosyltransferase (EC 2.4.2.9), encoded by CN74_RS05650 and (CN74_RS05650 or CN74_RS06785).